4 hydroxyphenylacetate catabolism in Bifidobacterium asteroides PRL2011
Subsystem of Bifidobacterium_asteroides_PRL2011GF (mSoraya/microbial_interactions), a genome-scale metabolic model of Bifidobacterium asteroides PRL2011. It holds 5 reactions and 1 gene.
The model file names no subsystems; reactions are grouped by the subsystem or pathway that their identifiers have in BiGG, VMH, KEGG or MetaCyc, so a group may be only a fragment of its pathway.

1. 4 hydroxyphenylacetate 3 monooxygenase FADH2 (4HOXPACMOF), EC 1.14.14.9
   FADH2 + O2 + 4-Hydroxyphenylacetate -> FAD + H2O + 3-4-Dihydroxyphenylacetate  (cytosol)

2. 3 4 dihydroxyphenylacetate 2 3 dioxygenase (DHPDO), EC 1.13.11.15
   O2 + 3-4-Dihydroxyphenylacetate -> H+ + 2-Hydroxy-5-carboxymethylmuconate-Semialdehyde  (cytosol)

3. 4 carboxy 2 hydroxymuconate 6 semialdehyde dehydrogenase (CMCMSAD), EC 1.2.1.60
   H2O + NAD+ + 2-Hydroxy-5-carboxymethylmuconate-Semialdehyde -> 2 H+ + NADH + 5-Carboxymethyl-2-hydroxymuconate  (cytosol)

4. 5 carboxymethyl 2 hydroxymuconate delta isomerase (CMHMI), EC 5.3.3.10
   5-Carboxymethyl-2-hydroxymuconate -> 5-Carboxy-2-oxohept-3-enedioate  (cytosol)

5. 5 carboxy 2 oxohept 3 enedioate decarboxylation (OPTCCL)
   H+ + 5-Carboxy-2-oxohept-3-enedioate -> CO2 + 2-Hydroxyhepta-2-4-dienedioate  (cytosol)
   Genes: WP_015022523.1